One subsystem of EMBL GEMs Pseudomonas stutzeri CGMCC 1 1803, a genome-scale metabolic model of Pseudomonas stutzeri CGMCC 1 1803: 5 reactions and 3 genes.
The model file names no subsystems; reactions are grouped by the subsystem or pathway that their identifiers have in BiGG, VMH, KEGG or MetaCyc, so a group may be only a fragment of its pathway.

- 3-(4-Hydroxyphenyl)pyruvate + O2 -> CO2 + Homogentisate in the cytosol. 4 Hydroxyphenylpyruvateoxygen oxidoreductase (EC 1.13.11.27), encoded by WP_013981772.1.
- O2 + Homogentisate -> H+ + 4 Maleylacetoacetate in the cytosol. Homogentisateoxygen 1 2 oxidoreductase  decyclizing (EC 1.13.11.5), no gene assigned.
- 4 Maleylacetoacetate -> 4 Fumarylacetoacetate in the cytosol. Maleylacetoacetate isomerase (EC 5.2.1.2), encoded by WP_013981775.1.
- H2O + 4 Fumarylacetoacetate -> Acetoacetate + Fumarate + H+ in the cytosol. Fumarylacetoacetase (EC 3.7.1.2), no gene assigned.
- 2-Hydroxyhepta-2-4-dienedioate <-> 2-Oxohept-3-ene-1,7-dioate in the cytosol. 2-hydroxyhepta-2,4-diene-1,7-dioate isomerase, encoded by WP_013981539.1.

Subsystem: Tyrosine metabolism